# De Novo Triacylglycerol Biosynthesis TG(18:0/18:1(9Z)/22:0) (SMP0089875, PW090895)

Organism: Rattus norvegicus
Category: Metabolic

## Reactions
1. NADH + Dihydroxyacetone phosphate + Hydrogen Ion => NAD + Glycerol 3-phosphate; catalysed by Glycerol-3-phosphate dehydrogenase [NAD(+)], cytoplasmic (Gpd1l)
2. Stearoyl-CoA + Glycerol 3-phosphate => Coenzyme A + LPA(18:0/0:0); catalysed by Glycerol-3-phosphate acyltransferase 2, mitochondrial (Gpat2)
3. Transport: LPA(18:0/0:0) [Mitochondrial Outer Membrane] => LPA(18:0/0:0) [Endoplasmic Reticulum Membrane]
4. LPA(18:0/0:0) + Oleoyl-CoA => Coenzyme A + PA(18:0/18:1(9Z)); catalysed by 1-acylglycerol-3-phosphate O-acyltransferase 1
5. Water + PA(18:0/18:1(9Z)) => DG(18:0/18:1(9Z)/0:0) + Phosphate; catalysed by Lipin 2
6. DG(18:0/18:1(9Z)/0:0) + Docosanoyl-CoA => Coenzyme A + TG(18:0/18:1(9Z)/22:0); catalysed by Diacylglycerol O-acyltransferase (Dgat1)

## Linked pathways
Glycolysis via Dihydroxyacetone phosphate

## Proteins
Glycerol-3-phosphate dehydrogenase [NAD(+)] (Gpd1l, D3ZAP9); Glycerol-3-phosphate acyltransferase 2, mitochondrial (Gpat2, D3ZI76); 1-acylglycerol-3-phosphate O-acyltransferase 1; Lipin 2; Diacylglycerol O-acyltransferase 1 (Dgat1, Q9ERM3)

## Metabolites
Coenzyme A; DG(18:0/18:1(9Z)/0:0); Dihydroxyacetone phosphate; Docosanoyl-CoA; Glycerol 3-phosphate; Hydrogen Ion; LPA(18:0/0:0); NAD; NADH; Oleoyl-CoA; PA(18:0/18:1(9Z)); Phosphate; Stearoyl-CoA; TG(18:0/18:1(9Z)/22:0); Water

## Description
A triglyceride (TG, triacylglycerol, TAG, or triacylglyceride) is an ester derived from glycerol and three fatty acids. Triglycerides are the main constituents of body fat in humans and other animals, as well as vegetable fat. They are also present in the blood to enable the bidirectional transference of adipose fat and blood glucose from the liver, and are a major component of human skin oils (Wikipedia). De novo biosynthesis of triglycerides is also known as the phosphatidic acid pathway, and it is mainly associated with the liver and adipose tissue. All membrane-localized enzymes are coloured dark green in the image. First, dihydroxyacetone phosphate (or glycerone phosphate) from glycolysis is used by the cytosolic enzyme glycerol-3-phosphate dehydrogenase [NAD(+)] to synthesize sn-glycerol 3-phosphate. Second, the mitochondrial outer membrane enzyme glycerol-3-phosphate acyltransferase esterifies an acyl-group to the sn-1 position of sn-glycerol 3-phosphate to form 1-acyl-sn-glycerol 3-phosphate (lysophosphatidic acid or LPA). The next three steps are localized to the endoplasmic reticulum membrane. The enzyme 1-acyl-sn-glycerol-3-phosphate acyltransferase converts LPA into phosphatidic acid (1,2-diacyl-sn-glycerol 3-phosphate) by esterifying an acyl-group to the sn-2 position of the glycerol backbone. Next, magnesium-dependent phosphatidate phosphatase catalyzes the conversion of phosphatidic acid into diacylglycerol. Last, the enzyme diacylglycerol O-acyltransferase synthesizes triacylglycerol from diacylglycerol and a fatty acyl-CoA.